Amino sugar and nucleotide sugar metabolism in an organism or community that the file does not name
Subsystem of mbry_add_from_modelseeddrf_1 (xinlia/BuildGEM), a genome-scale metabolic model of an organism or community that the file does not name. It holds 11 reactions and 8 genes.
The model file names no subsystems; reactions are grouped by the subsystem or pathway that their identifiers have in BiGG, VMH, KEGG or MetaCyc, so a group may be only a fragment of its pathway.

1. UDP-N-acetylmuramate:NADP+ oxidoreductase, EC 1.1.1.158, 1.3.1.98
   NADP + UDP-MurNAc <-> NADPH + H+ + UDP-N-acetylglucosamine enolpyruvate  (cytosol)
   Genes: B1812_RS11710

2. chitobiose N-acetylglucosaminohydrolase, EC 3.2.1.52
   H2O + Chitobiose -> 2 N-Acetyl-D-glucosamine  (cytosol)
   Genes: B1812_RS06855

3. Acetyl-CoA:D-glucosamine-1-phosphate N-acetyltransferase, EC 2.3.1.157
   Acetyl-CoA + D-Glucosamine1-phosphate -> CoA + H+ + N-Acetyl-D-glucosamine1-phosphate  (cytosol)
   Genes: B1812_RS10370

4. UTP:N-acetyl-alpha-D-glucosamine-1-phosphate uridylyltransferase, EC 2.7.7.23
   UTP + N-Acetyl-D-glucosamine1-phosphate -> PPi + UDP-N-acetylglucosamine  (cytosol)
   Genes: B1812_RS10370

5. UDP-N-acetyl-D-glucosamine 4-epimerase, EC 5.1.3.2, 5.1.3.7
   UDP-N-acetylglucosamine <-> UDP-N-acetyl-D-galactosamine  (cytosol)
   Genes: B1812_RS01445

6. rxn04703, EC 1.1.1.-
   H2O + 2 NAD + UDP-N-acetyl-D-galactosamine -> 2 NADH + 3 H+ + UDP-N-acetyl-D-galactosaminuronic acid  (cytosol)

7. Phosphoenolpyruvate:UDP-N-acetyl-D-glucosamine 1-carboxyvinyl-transferase, EC 2.5.1.7
   UDP-N-acetylglucosamine + Phosphoenolpyruvate -> Phosphate + UDP-N-acetylglucosamine enolpyruvate  (cytosol)
   Genes: B1812_RS20140

8. UDP-N-acetyl-D-glucosamine:NAD+ 6-oxidoreductase, EC 1.1.1.136
   H2O + 2 NAD + UDP-N-acetylglucosamine <-> 2 NADH + 3 H+ + UDP-N-acetyl-D-glucosaminouronate  (cytosol)
   Genes: B1812_RS01450

9. UDP-N-acetyl-D-glucosaminuronate 4-epimerase, EC 5.1.3.-
   UDP-N-acetyl-D-glucosaminouronate -> UDP-N-acetyl-D-galactosaminuronic acid  (cytosol)

10. D-Glucosamine 1-phosphate 1,6-phosphomutase, EC 5.4.2.10
   D-Glucosamine1-phosphate <-> D-Glucosamine phosphate  (cytosol)
   Genes: B1812_RS19160 and B1812_RS02305

11. UDP-N-acetylmuramate:NADP+ oxidoreductase, EC 1.1.1.158, 1.3.1.98
   NAD + UDP-MurNAc -> NADH + H+ + UDP-N-acetylglucosamine enolpyruvate  (cytosol)